A KEGG organism pathway
Organism: Ferribacterium limneticum (Prokaryotes > Bacteria > Betaproteobacteria > Ferribacterium)
The steps and any description are KEGG's general ones. This genome's genes are matched to them by orthology.

[Reaction sequence 1]
Step 1: Catechol => 2-Hydroxymuconate semialdehyde. Catechol + Oxygen <=> 2-Hydroxymuconate semialdehyde (R00816, EC 1.13.11.2). Catalysed by catechol 2,3-dioxygenase: KI610_15410, KI610_15485.
Step 2: 2-Hydroxymuconate semialdehyde => 2-Hydroxymuconate. 2-Hydroxymuconate semialdehyde + NAD+ + H2O <=> 2-Hydroxymuconate + NADH + H+ (R02762, EC 1.2.1.85). Catalysed by aminomuconate-semialdehyde/2-hydroxymuconate-6-semialdehyde dehydrogenase: KI610_08570, KI610_13415, KI610_15475.
Step 3: 2-Hydroxymuconate <=> gamma-Oxalocrotonate (R03966, EC 5.3.2.6). Catalysed by 4-oxalocrotonate tautomerase: KI610_01965, KI610_12305, KI610_13445, KI610_15440, KI610_18290.
Step 4: gamma-Oxalocrotonate => 2-Hydroxy-2,4-pentadienoate. gamma-Oxalocrotonate <=> 2-Hydroxy-2,4-pentadienoate + CO2 (R02602, EC 4.1.1.77). Catalysed by 2-oxo-3-hexenedioate decarboxylase: dmpH (KI610_08580), dmpH (KI610_13440), dmpH (KI610_15445).
  Alternative to steps 2-4: 2-Hydroxymuconate semialdehyde => 2-Hydroxy-2,4-pentadienoate. 2-Hydroxy-2,4-pentadienoate + Formate <=> 2-Hydroxymuconate semialdehyde + H2O (R02604, EC 3.7.1.9). Catalysed by 2-hydroxymuconate-semialdehyde hydrolase: KI610_15470.
Step 5: 2-Hydroxy-2,4-pentadienoate => 4-Hydroxy-2-oxopentanoate. 2-Hydroxy-2,4-pentadienoate + H2O <=> 4-Hydroxy-2-oxopentanoate (R02601, EC 4.2.1.80). Catalysed by 2-oxopent-4-enoate/cis-2-oxohex-4-enoate hydratase: dmpE (KI610_08575), dmpE (KI610_13420), dmpE (KI610_15465).
Step 6: 4-Hydroxy-2-oxopentanoate => Pyruvate + Acetaldehyde. Acetaldehyde + Pyruvate <=> 4-Hydroxy-2-oxopentanoate (R00750, EC 4.1.3.39). Catalysed by 4-hydroxy-2-oxovalerate/4-hydroxy-2-oxohexanoate aldolase: dmpG (KI610_08595), dmpG (KI610_13435), dmpG (KI610_15450).
Step 7: Acetaldehyde => Acetyl-CoA. Acetaldehyde + CoA + NAD+ <=> Acetyl-CoA + NADH + H+ (R00228, EC 1.2.1.10). Catalysed by acetaldehyde/propanal dehydrogenase: KI610_08590, KI610_13430, KI610_15455.
Step 8: New starting compound: 4-Methylcatechol => 2-Hydroxy-5-methyl-cis,cis-muconic semialdehyde. 4-Methylcatechol + Oxygen <=> 2-Hydroxy-5-methyl-cis,cis-muconic semialdehyde (R05295, EC 1.13.11.2). Catalysed by catechol 2,3-dioxygenase: KI610_15410, KI610_15485.
Step 9: 2-Hydroxy-5-methyl-cis,cis-muconic semialdehyde => 2-Hydroxy-5-methyl-cis,cis-muconate. 2-Hydroxy-5-methyl-cis,cis-muconic semialdehyde + NAD+ + H2O <=> 2-Hydroxy-5-methyl-cis,cis-muconate + NADH + H+ (R05353, EC 1.2.1.85). Catalysed by aminomuconate-semialdehyde/2-hydroxymuconate-6-semialdehyde dehydrogenase: KI610_08570, KI610_13415, KI610_15475.
Step 10: 2-Hydroxy-5-methyl-cis,cis-muconate <=> 2-Oxo-5-methyl-cis-muconate (R05389, EC 5.3.2.6). Catalysed by 4-oxalocrotonate tautomerase: KI610_01965, KI610_12305, KI610_13445, KI610_15440, KI610_18290.
Step 11: 2-Oxo-5-methyl-cis-muconate => 2-Hydroxy-cis-hex-2,4-dienoate. 2-Oxo-5-methyl-cis-muconate <=> 2-Hydroxy-cis-hex-2,4-dienoate + CO2 (R05374, EC 4.1.1.77). Catalysed by 2-oxo-3-hexenedioate decarboxylase: dmpH.
  Alternative to steps 9-11: 2-Hydroxy-5-methyl-cis,cis-muconic semialdehyde => 2-Hydroxy-cis-hex-2,4-dienoate. 2-Hydroxy-5-methyl-cis,cis-muconic semialdehyde + H2O <=> Formate + 2-Hydroxy-cis-hex-2,4-dienoate (R05865, EC 3.7.1.9). Catalysed by 2-hydroxymuconate-semialdehyde hydrolase: KI610_15470.
Step 12: 2-Hydroxy-cis-hex-2,4-dienoate => 4-Hydroxy-2-oxohexanoic acid. 2-Hydroxy-cis-hex-2,4-dienoate + H2O <=> 4-Hydroxy-2-oxohexanoic acid (R05864, EC 4.2.1.132). Catalysed by 2-oxopent-4-enoate/cis-2-oxohex-4-enoate hydratase: dmpE.
Step 13: 4-Hydroxy-2-oxohexanoic acid => Pyruvate + Propanal. Propanal + Pyruvate <=> 4-Hydroxy-2-oxohexanoic acid (R05298, EC 4.1.3.43). Catalysed by 4-hydroxy-2-oxovalerate/4-hydroxy-2-oxohexanoate aldolase: dmpG.
Step 14: Propanal => Propanoyl-CoA. Propanal + NAD+ + CoA <=> Propanoyl-CoA + NADH + H+ (R09097, EC 1.2.1.87). Catalysed by acetaldehyde/propanal dehydrogenase: KI610_08590, KI610_13430, KI610_15455.

[Reaction sequence 2]
Step 1: Benzene => Phenol. Benzene + Oxygen + NADH + H+ <=> Phenol + NAD+ + H2O (R10042, EC 1.14.13.244). Catalysed by phenol/toluene 2-monooxygenase (NADH) P3/A3: KI610_15395, KI610_15510; phenol/toluene 2-monooxygenase (NADH) P1/A1: KI610_15405, KI610_15520; phenol/toluene 2-monooxygenase (NADH) P2/A2: KI610_15400, KI610_15515; phenol/toluene 2-monooxygenase (NADH) P4/A4: KI610_15390, KI610_15505; phenol/toluene 2-monooxygenase (NADH) P5/A5: KI610_15500; phenol/toluene 2-monooxygenase (NADH) P0/A0: KI610_15525.
Step 2: Phenol => Catechol. Phenol + Oxygen + NADH + H+ <=> Catechol + NAD+ + H2O (R10043, EC 1.14.13.244). Catalysed by phenol/toluene 2-monooxygenase (NADH) P3/A3: KI610_15395, KI610_15510; phenol/toluene 2-monooxygenase (NADH) P1/A1: KI610_15405, KI610_15520; phenol/toluene 2-monooxygenase (NADH) P2/A2: KI610_15400, KI610_15515; phenol/toluene 2-monooxygenase (NADH) P4/A4: KI610_15390, KI610_15505; phenol/toluene 2-monooxygenase (NADH) P5/A5: KI610_15500; phenol/toluene 2-monooxygenase (NADH) P0/A0: KI610_15525.

[Further reactions]
  p-Cumate => cis-2,3-Dihydroxy-2,3-dihydro-p-cumate. p-Cumate + Oxygen + NADH + H+ <=> cis-2,3-Dihydroxy-2,3-dihydro-p-cumate + NAD+ (R05247, EC 1.14.12.25). Catalysed by p-cumate 2,3-dioxygenase ferredoxin component: KI610_13205; p-cumate 2,3-dioxygenase ferredoxin reductase component: KI610_13210.
  2,3-Dihydroxy-p-cumate => 2-Hydroxy-3-carboxy-6-oxo-7-methylocta-2,4-dienoate. 2,3-Dihydroxy-p-cumate + Oxygen <=> 2-Hydroxy-3-carboxy-6-oxo-7-methylocta-2,4-dienoate (R05248, EC 1.13.11.-). Catalysed by 2,3-dihydroxy-p-cumate/2,3-dihydroxybenzoate 3,4-dioxygenase: KI610_13095, KI610_13550.
  2-Hydroxy-3-carboxy-6-oxo-7-methylocta-2,4-dienoate => 2-Hydroxy-6-oxo-7-methylocta-2,4-dienoate. 2-Hydroxy-3-carboxy-6-oxo-7-methylocta-2,4-dienoate <=> 2-Hydroxy-6-oxo-7-methylocta-2,4-dienoate + CO2 (R05377, EC 4.1.1.-). Catalysed by HCOMODA/2-hydroxy-3-carboxy-muconic semialdehyde decarboxylase: KI610_13090, KI610_13555.
  Toluene => Benzyl alcohol. Benzyl alcohol + 2 Oxidized ferredoxin + H2O <=> Toluene + Oxygen + 2 Reduced ferredoxin + 2 H+ (R02550, EC 1.14.13.-). Catalysed by toluene monooxygenase system protein A: KI610_08735; toluene monooxygenase system protein B: KI610_08740; toluene monooxygenase system ferredoxin subunit: KI610_08745; toluene monooxygenase system protein D: KI610_08750; toluene monooxygenase system protein E: KI610_08755; toluene monooxygenase electron transfer component: KI610_08760.
  2,3-Dihydroxytoluene => 2-Hydroxy-6-keto-2,4-heptadienoate. 2,3-Dihydroxytoluene + Oxygen <=> 2-Hydroxy-6-keto-2,4-heptadienoate (R04089, EC 1.13.11.2). Catalysed by catechol 2,3-dioxygenase: KI610_15410, KI610_15485.
  Toluene => o-Cresol. Toluene + Oxygen + NADH + H+ <=> o-Cresol + NAD+ + H2O (R03560, EC 1.14.13.243). Catalysed by phenol/toluene 2-monooxygenase (NADH) P3/A3: KI610_15395, KI610_15510; phenol/toluene 2-monooxygenase (NADH) P1/A1: KI610_15405, KI610_15520; phenol/toluene 2-monooxygenase (NADH) P2/A2: KI610_15400, KI610_15515; phenol/toluene 2-monooxygenase (NADH) P4/A4: KI610_15390, KI610_15505; phenol/toluene 2-monooxygenase (NADH) P5/A5: KI610_15500; phenol/toluene 2-monooxygenase (NADH) P0/A0: KI610_15525.
  o-Cresol => 2,3-Dihydroxytoluene. o-Cresol + Oxygen + NADH + H+ <=> 2,3-Dihydroxytoluene + NAD+ + H2O (R03608, EC 1.14.13.243). Catalysed by phenol/toluene 2-monooxygenase (NADH) P3/A3: KI610_15395, KI610_15510; phenol/toluene 2-monooxygenase (NADH) P1/A1: KI610_15405, KI610_15520; phenol/toluene 2-monooxygenase (NADH) P2/A2: KI610_15400, KI610_15515; phenol/toluene 2-monooxygenase (NADH) P4/A4: KI610_15390, KI610_15505; phenol/toluene 2-monooxygenase (NADH) P5/A5: KI610_15500; phenol/toluene 2-monooxygenase (NADH) P0/A0: KI610_15525.
  Toluene => 3-Cresol. Toluene + Oxygen + NADPH + H+ <=> 3-Cresol + NADP+ + H2O (R03562, EC 1.14.13.-). Catalysed by toluene monooxygenase system protein A: KI610_08735; toluene monooxygenase system protein B: KI610_08740; toluene monooxygenase system ferredoxin subunit: KI610_08745; toluene monooxygenase system protein D: KI610_08750; toluene monooxygenase system protein E: KI610_08755; toluene monooxygenase electron transfer component: KI610_08760.
  Toluene => 4-Cresol. Toluene + NADH + H+ + Oxygen <=> 4-Cresol + NAD+ + H2O (R05666, EC 1.14.13.236). Catalysed by toluene monooxygenase system protein A: KI610_08735; toluene monooxygenase system protein B: KI610_08740; toluene monooxygenase system ferredoxin subunit: KI610_08745; toluene monooxygenase system protein D: KI610_08750; toluene monooxygenase system protein E: KI610_08755; toluene monooxygenase electron transfer component: KI610_08760.
  Phenol => 4-Hydroxybenzoate. 4-Hydroxybenzoate <=> Phenol + CO2 (R01238, EC 4.1.1.61). Catalysed by flavin prenyltransferase: KI610_00460.
  Cyclohexanol => Cyclohexanone. Cyclohexanone + NADH + H+ <=> Cyclohexanol + NAD+ (R02229, EC 1.1.1.163). Catalysed by cyclopentanol dehydrogenase: KI610_13570.
  epsilon-Caprolactone => 6-Hydroxyhexanoic acid. epsilon-Caprolactone + H2O <=> 6-Hydroxyhexanoic acid (R03751, EC 3.1.1.17). Catalysed by gluconolactonase: KI610_05875.
  3-Vinylcatechol => 2-Hydroxy-6-oxoocta-2,4,7-trienoate. 3-Vinylcatechol + Oxygen <=> 2-Hydroxy-6-oxoocta-2,4,7-trienoate (R05404, EC 1.13.11.2). Catalysed by catechol 2,3-dioxygenase: KI610_15410, KI610_15485.
  2-Hydroxy-6-oxoocta-2,4,7-trienoate => Acrylic acid + 2-Hydroxy-2,4-pentadienoate. 2-Hydroxy-6-oxoocta-2,4,7-trienoate + H2O <=> 2-Hydroxy-2,4-pentadienoate + Acrylic acid (R05362, EC 3.7.1.9). Catalysed by 2-hydroxymuconate-semialdehyde hydrolase: KI610_15470.
  1-Hydroxymethylnaphthalene => 1-Naphthaldehyde. 1-Hydroxymethylnaphthalene + NAD+ <=> 1-Naphthaldehyde + NADH + H+ (R06917, EC 1.1.1.1). Catalysed by S-(hydroxymethyl)glutathione dehydrogenase / alcohol dehydrogenase: KI610_12530.
  (2-Naphthyl)methanol => 2-Naphthaldehyde. (2-Naphthyl)methanol + NAD+ <=> 2-Naphthaldehyde + NADH + H+ (R06927, EC 1.1.1.1). Catalysed by S-(hydroxymethyl)glutathione dehydrogenase / alcohol dehydrogenase: KI610_12530.

This pathway is Degradation of aromatic compounds - Ferribacterium limneticum.
KEGG pathway fle01220
Class: Pathway map

[Modules complete in this genome]
  Benzene degradation, benzene => catechol (M00548)
  Catechol meta-cleavage, catechol => acetyl-CoA / 4-methylcatechol => propanoyl-CoA (M00569)
